model (SysBioChalmers/EnzymeConstrained_humanModels): Beta oxidation of di-unsaturated fatty acids (n-6) (peroxisomal)
Organism: Homo sapiens
19 reactions and 11 genes.

reaction | equation | compartment | EC | gene rule | PMID
HMR_3301 | linoleoyl-CoA + O2 → H2O2 + trans,cis,cis-2,9,12-octadecatrienoyl-CoA | peroxisome | 1.3.3.6 | ACOX3 or ACOX1 | 8973539, 10407780, 11356167
HMR_3302 | H2O + trans,cis,cis-2,9,12-octadecatrienoyl-CoA → (3S)-3-hydroxylinoleoyl-CoA | peroxisome | 4.2.1.17 | HADHA or EHHADH or ECI1 or ECI2 | 9920399, 10407780, 7923814, 9568246
HMR_3304 | (3S)-3-hydroxylinoleoyl-CoA + NAD+ → 3-oxolinoleoyl-CoA + H+ + NADH | peroxisome | 1.1.1.35, 1.1.1.211 | ACAA1 or EHHADH or HSD17B4 | 7846063
HMR_3305 | 3-oxolinoleoyl-CoA + CoA → acetyl-CoA + cis,cis-palmito-7,10-dienoyl-CoA | peroxisome | 2.3.1.16 | ACAA1 or MYO5B | 10407780, 9920399, 7923814, 9568246
HMR_3306 | cis,cis-palmito-7,10-dienoyl-CoA + O2 → H2O2 + trans,cis,cis-2,7,10-hexadecatrienoyl-CoA | peroxisome | 1.3.3.6 | ACOX3 or ACOX1 | 8973539, 10407780, 11356167
HMR_3307 | H2O + trans,cis,cis-2,7,10-hexadecatrienoyl-CoA → (3S)-3-hydroxy-cis,cis-palmito-7,10-dienoyl-CoA | peroxisome | 4.2.1.17 | HADHA or EHHADH or ECI1 or ECI2 | 9920399, 9568246, 7923814, 10407780, 7775433
HMR_3309 | (3S)-3-hydroxy-cis,cis-palmito-7,10-dienoyl-CoA + NAD+ → 3-oxo-cis,cis-7,10-hexadecadienoyl-CoA + H+ + NADH | peroxisome | 1.1.1.35, 1.1.1.211 | ACAA1 or EHHADH or HSD17B4 | 10407780, 7775433
HMR_3310 | 3-oxo-cis,cis-7,10-hexadecadienoyl-CoA + CoA → acetyl-CoA + cis,cis-myristo-5,8-dienoyl-CoA | peroxisome | 2.3.1.16 | ACAA1 or MYO5B | 10407780, 9568246, 7923814, 9920399, 7775433
HMR_3311 | cis,cis-myristo-5,8-dienoyl-CoA + O2 → H2O2 + trans-2-cis,cis-5,8-tetradecatrienoyl-CoA | peroxisome | 1.3.3.6 | ACOX3 or ACOX1 | 8973539, 10407780, 11356167
HMR_3312 | H2O + trans-2-cis,cis-5,8-tetradecatrienoyl-CoA → 3(S)-hydroxy-(5Z,8Z)-tetradecadienoyl-CoA | peroxisome | 4.2.1.17 | HADHA or EHHADH or ECI1 or ECI2 | 9920399, 10407780, 7923814, 9568246
HMR_3314 | 3(S)-hydroxy-(5Z,8Z)-tetradecadienoyl-CoA + NAD+ → 3-oxo-cis,cis-5,8-tetradecadienoyl-CoA + H+ + NADH | peroxisome | 1.1.1.35, 1.1.1.211 | ACAA1 or EHHADH or HSD17B4 | 11451959
HMR_3315 | 3-oxo-cis,cis-5,8-tetradecadienoyl-CoA + CoA → acetyl-CoA + cis,cis-3,6-dodecadienoyl-CoA | peroxisome | 2.3.1.16 | ACAA1 or MYO5B | 10407780, 9920399, 7923814, 9568246
HMR_3316 | cis,cis-3,6-dodecadienoyl-CoA + O2 → H2O2 + trans,cis-lauro-2,6-dienoyl-CoA | peroxisome | 5.3.3.8 | HADHA or EHHADH or ECI1 or ECI2 | 10407780
HMR_3317 | H2O + trans,cis-lauro-2,6-dienoyl-CoA → (3S)-3-hydroxydodec-cis-6-enoyl-CoA | peroxisome | 4.2.1.17 | HADHA or EHHADH or ECI1 or ECI2 | 9920399, 10407780, 7923814, 9568246
HMR_3319 | (3S)-3-hydroxydodec-cis-6-enoyl-CoA + NAD+ → 3-oxolaur-6-cis-enoyl-CoA + H+ + NADH | peroxisome | 1.1.1.35, 1.1.1.211 | ACAA1 or EHHADH or HSD17B4 | -
HMR_3320 | 3-oxolaur-6-cis-enoyl-CoA + CoA → 4-cis-decenoyl-CoA + acetyl-CoA | peroxisome | 2.3.1.16 | ACAA1 or MYO5B | 7923814, 9920399, 10407780, 9568246
Acyl Coenzyme A Oxidase | 4-cis-decenoyl-CoA → 2-trans-4-cis-decadienoyl-CoA + 2 H+ | peroxisome | 1.3.3.6 | ACOX3 or ACOX1 | 8973539, 10407780, 11356167
2, 4-Dienoyl Coenzyme A Reductase (NADPH) | 2-trans-4-cis-decadienoyl-CoA + NAD+ → H+ + NADH + trans-3-decenoyl-CoA | peroxisome | 1.3.1.34 | DECR1 or DECR2 | 7775433, 11356164
HMR_3323 | (2E)-decenoyl-CoA ⇌ trans-3-decenoyl-CoA | peroxisome | 5.3.3.8 | HADHA or EHHADH or ECI1 or ECI2 | -